Biosynthesis of siderophore group nonribosomal peptides in Corynebacterium diphtheriae (strain BH8)
Subsystem of Path2Models BMID000000141587, a genome-scale metabolic model of Corynebacterium diphtheriae (strain BH8). It holds 1 reaction and 2 genes.
The model assigns no subsystems; reactions are grouped by the KEGG pathway of their KEGG reaction, so a group may be only a fragment of its pathway. Arrows are two-way because the pipeline did not curate directions.

reaction | equation | compartment | EC | gene rule | PMID
MNXR3070_i: chorismate hydroxymutase | chorismate(2-) <=> isochorismate(2-) | intracellular | 5.4.4.2, 5.4.99.6 | CDBH8_1094 or MetaCyc_GHAI_1118_MONOMER | -